AGORA2 Lachnoclostridium nov ERR171262, a genome-scale metabolic model of Lachnoclostridium nov ERR171262: subsystems with one or two reactions
Reactions are grouped by the subsystem they have in other AGORA2 strains.

1. 3-Hydroxypropionyl-CoA hydro-lyase
   3-hydroxypropanoyl-CoA(4-) <=> H2O + acryloyl-CoA(4-)  (cytoplasm)
   Genes: ERR171262.contigs.RAST.CDS.3940
Subsystem: Carbon fixation pathways in prokaryotes

1. 6-phospho-3-hexuloisomerase, EC 5.3.1.27
   D-arabino-6-Phospho-hex-3-ulose <=> D-Fructose 6-phosphate  (cytoplasm)
   Genes: ERR171262.contigs.RAST.CDS.3573
Subsystem: Methane metabolism

1. 2 aminoethylphosphonate pyruvate transaminase, EC 2.6.1.37
   (2-Aminoethyl)phosphonate + Pyruvate => L-alanine + Phosphonoacetaldehyde  (cytoplasm)
   Genes: ERR171262.contigs.RAST.CDS.2239
Subsystem: Phosphonate and phosphinate metabolism

1. Alanyl Aminopeptidase (Cys-Gly), EC 3.4.11.1, 3.4.11.2, 3.4.11.23, 3.4.13.-, 3.4.13.18
   L-cysteinylglycine + H2O => L-cysteine + Glycine  (cytoplasm)
   Genes: ERR171262.contigs.RAST.CDS.1647 or ERR171262.contigs.RAST.CDS.1391 or ERR171262.contigs.RAST.CDS.4150 or ERR171262.contigs.RAST.CDS.4163 or ERR171262.contigs.RAST.CDS.5265 or ERR171262.contigs.RAST.CDS.2846
2. Gamma-glutamyltransferase, EC 2.3.2.2
   L-cysteinylglycine + L-glutamate => Reduced glutathione + H2O  (cytoplasm)
Subsystem: Glutathione metabolism

1. biotin-carboxyl-carrier-protein:carbon-dioxide ligase (ADP-forming)
   Holocarboxylase (biotin covalent bound to Lys residue of apoC) + ATP + Bicarbonate => ADP + Carboxybiotin-carboxyl-carrier protein + H+ + phosphate  (cytoplasm)
   Genes: ERR171262.contigs.RAST.CDS.1231 and unknown gene and ERR171262.contigs.RAST.CDS.1229 and ERR171262.contigs.RAST.CDS.3300
Subsystem: Biotin metabolism

1. 4-carboxymuconolactone decarboxylase, EC 4.1.1.44
   2-Carboxy-2,5-dihydro-5-oxofuran-2-acetate + H+ => 5-Oxo-4,5-dihydrofuran-2-acetate + CO2  (cytoplasm)
   Genes: ERR171262.contigs.RAST.CDS.3724
2. muconate cycloisomerase, EC 5.5.1.1
   cis,cis-Muconate + H+ <=> mucolactone  (cytoplasm)
   Genes: ERR171262.contigs.RAST.CDS.306
Subsystem: Benzoate degradation

1. Glucose-1-Phosphate Thymidylyltransferase, EC 2.7.7.24
   dTTP + D-Glucose 1-phosphate + H+ => dTDP-glucose(2-) + Diphosphate  (cytoplasm)
   Genes: ERR171262.contigs.RAST.CDS.5541
2. DTDPglucose 4, 6-Dehydratase, EC 4.2.1.46
   dTDP-glucose(2-) => dTDP-4-dehydro-6-deoxy-alpha-D-glucose(2-) + H2O  (cytoplasm)
   Genes: ERR171262.contigs.RAST.CDS.5540 or ERR171262.contigs.RAST.CDS.1788
Subsystem: Nucleotide sugar metabolism

1. Glutamyl-tRNA synthetase, EC 6.1.1.17
   ATP + L-glutamate + tRNA (Glu) => AMP + L-Glutamyl-tRNA(Glu) + Diphosphate  (cytoplasm)
   Genes: ERR171262.contigs.RAST.CDS.5660
Subsystem: tRNA Charging

1. Carboxylic Acid Dissociation, EC 4.2.1.1
   CO2 + H2O <=> H+ + Bicarbonate  (cytoplasm)
Subsystem: Miscellaneous

1. Isopentenyl-Diphosphate D-Isomerase, EC 5.3.3.2
   Isopentenyl diphosphate <=> Dimethylallyl diphosphate  (cytoplasm)
   Genes: ERR171262.contigs.RAST.CDS.4987
Subsystem: Squalene and cholesterol synthesis

1. Spore photoproduct lyase (EC 4.1.99.-)
   2-Methylnaphthalene + Fumarate => Naphthyl-2-methyl-succinic acid  (cytoplasm)
   Genes: ERR171262.contigs.RAST.CDS.4870
2. Acetyl-CoA:acetoacetyl-CoA transferase, alpha subunit (EC 2.8.3.8), EC 2.8.3.-
   Naphthyl-2-methyl-succinic acid + Succinyl-CoA <=> Naphthyl-2-methyl-succinyl-CoA + Succinate  (cytoplasm)
   Genes: unknown gene and ERR171262.contigs.RAST.CDS.547
Subsystem: Naphthalene degradation

1. phosphonoacetaldehyde hydrolase, EC 3.11.1.1
   H2O + Phosphonoacetaldehyde => Acetaldehyde + phosphate  (cytoplasm)
   Genes: ERR171262.contigs.RAST.CDS.2238
Subsystem: Aminophosphonate metabolism

1. Inorganic Diphosphatase, EC 3.6.1.1
   H2O + Diphosphate => H+ + 2 phosphate  (cytoplasm)
   Genes: ERR171262.contigs.RAST.CDS.701 or ERR171262.contigs.RAST.CDS.2909
Subsystem: Oxidative phosphorylation

1. RE1944, EC 2.3.1.65
   ATP + Lipoate <=> lipoyl-AMP(1-) + Diphosphate  (cytoplasm)
   Genes: ERR171262.contigs.RAST.CDS.3726 or ERR171262.contigs.RAST.CDS.371 or ERR171262.contigs.RAST.CDS.1513
Subsystem: Lipoate metabolism

1. Isochorismate pyruvate-lyase (salicylate-forming), EC 4.1.99.-
   Isochorismate => Pyruvate + Salicylic acid, o-Hydroxybenzoic acid  (cytoplasm)
   Genes: ERR171262.contigs.RAST.CDS.4870
Subsystem: Biosynthesis of siderophore group nonribosomal peptides

1. Selenophosphate Synthase, EC 2.7.9.3
   ATP + H2O + Selenide => AMP + phosphate + Selenophosphate  (cytoplasm)
   Genes: ERR171262.contigs.RAST.CDS.1899 or ERR171262.contigs.RAST.CDS.2059
Subsystem: Selenoamino acid metabolism

1. Superoxide Dismutase, EC 1.15.1.1
   2 H+ + 2 superoxide => Hydrogen peroxide + O2  (cytoplasm)
   Genes: ERR171262.contigs.RAST.CDS.1274
2. hydrogen peroxide reductase (thioredoxin), EC 1.11.1.7
   Hydrogen peroxide + Reduced thioredoxin => 2 H2O + Oxidized thioredoxin  (cytoplasm)
   Genes: ERR171262.contigs.RAST.CDS.5485 or ERR171262.contigs.RAST.CDS.1897
Subsystem: ROS detoxification

1. Peptide-methionine thioredoxin-disulfide S-oxidoreductase
   H2O + Peptide-L-methionine + Oxidized thioredoxin <=> Peptide-L-methionine (R)-S-oxide + Reduced thioredoxin  (cytoplasm)
   Genes: ERR171262.contigs.RAST.CDS.4563
Subsystem: Others

1. Thioredoxin reductase (EC 1.8.1.9)
   H+ + NADPH + Oxidized thioredoxin <=> NADP+ + Reduced thioredoxin  (cytoplasm)
   Genes: ERR171262.contigs.RAST.CDS.4448 or ERR171262.contigs.RAST.CDS.1898 or ERR171262.contigs.RAST.CDS.1945 or ERR171262.contigs.RAST.CDS.1420
Subsystem: Sulfur metabolism